One subsystem of CFT073 (PaulineGHG/aucomana), a genome-scale metabolic model of an organism or community that the file does not name: 3 reactions and 2 genes.

1. Adenosine deaminase
   H+ + H2O + 2'-deoxyadenosine → ammonium + 2'-deoxyinosine  (cytosol)
   Genes: c2015

2. Purine nucleoside phosphorylase
   2'-deoxyinosine + phosphate ⇌ hypoxanthine + 2-deoxy-α-D-ribose 1-phosphate  (cytosol)
   Genes: c5468

3. Purine nucleoside phosphorylase
   2'-deoxyguanosine + phosphate ⇌ guanine + 2-deoxy-α-D-ribose 1-phosphate  (cytosol)
   Genes: c5468

Subsystem: purine deoxyribonucleosides degradation II